Arginine and proline metabolism in Faecalibacterium prausnitzii 3 (metagenomic species pangenome msp_0388)
Subsystem of Gut microbiome atlas model msp_0388, a genome-scale metabolic model of Faecalibacterium prausnitzii 3 (metagenomic species pangenome msp_0388). It holds 17 reactions.
The model file names no subsystems; reactions are grouped by the subsystem or pathway that their identifiers have in BiGG, VMH, KEGG or MetaCyc, so a group may be only a fragment of its pathway.

reaction | equation | compartment | EC | gene rule | PMID
rxn00405: L-Arginine carboxy-lyase | L-Arginine + H+ -> CO2 + Agmatine | cytosol | 4.1.1.19 | - | -
rxn00858: Agmatine amidinohydrolase | H2O + Agmatine -> Urea + Putrescine | cytosol | 3.5.3.11 | - | -
rxn00855: Acetyl-CoA:alkane-alpha,omega-diamine N-acetyltransferase | Acetyl-CoA + Putrescine -> CoA + H+ + N-Acetylputrescine | cytosol | 2.3.1.57 | - | -
rxn00853: N-Carbamoylputrescine amidohydrolase | H2O + 2 H+ + N-Carbamoylputrescine -> CO2 + NH3 + Putrescine | cytosol | 3.5.1.53 | - | -
rxn00929: L-Proline:NAD+ 5-oxidoreductase | NAD + L-Proline <-> NADH + H+ + 1-Pyrroline-5-carboxylate | cytosol | 1.5.1.2 | - | -
rxn00931: L-Proline:NADP+ 5-oxidoreductase | NADP + L-Proline <-> NADPH + H+ + 1-Pyrroline-5-carboxylate | cytosol | 1.5.1.2 | - | -
rxn01637: N2-Acetyl-L-ornithine:2-oxoglutarate aminotransferase | 2-Oxoglutarate + N-Acetylornithine <-> L-Glutamate + 2-Acetamido-5-oxopentanoate | cytosol | 2.6.1.11 | - | -
rxn00179: ATP:L-glutamate 5-phosphotransferase | ATP + L-Glutamate + H+ <-> ADP + L-Glutamyl 5-phosphate | cytosol | 2.7.2.11 | - | -
rxn02373: L-Glutamate-5-semialdehyde:NADP+ 5-oxidoreductase (phosphorylationg) | NADP + Phosphate + L-Glutamate5-semialdehyde <-> NADPH + L-Glutamyl 5-phosphate | cytosol | 1.2.1.41 | - | -
rxn00192: Acetyl-CoA:L-glutamate N-acetyltransferase | Acetyl-CoA + L-Glutamate -> CoA + H+ + N-Acetyl-L-glutamate | cytosol | 2.3.1.1 | - | -
rxn01636: N2-Acetyl-L-ornithine:L-glutamate N-acetyltransferase | L-Glutamate + N-Acetylornithine <-> Ornithine + N-Acetyl-L-glutamate | cytosol | 2.3.1.35 | - | -
rxn00470: L-Ornithine carboxy-lyase | Ornithine + H+ -> CO2 + Putrescine | cytosol | 4.1.1.17 | - | -
rxn01019: Carbamoyl-phosphate:L-ornithine carbamoyltransferase | Ornithine + Carbamoylphosphate -> Phosphate + 2 H+ + Citrulline | cytosol | 2.1.3.3 | - | -
rxn01917: ATP:N-acetyl-L-glutamate 5-phosphotransferase | ATP + H+ + N-Acetyl-L-glutamate <-> ADP + n-acetylglutamyl-phosphate | cytosol | 2.7.2.8 | - | -
rxn02465: N-Acetyl-L-glutamate-5-semialdehyde:NADP+ 5-oxidoreductase | NADP + Phosphate + 2-Acetamido-5-oxopentanoate <-> NADPH + n-acetylglutamyl-phosphate | cytosol | 1.2.1.38 | - | -
rxn02356: trans-4-Hydroxy-L-proline:NAD+ 5-oxidoreductase | NAD + trans-4-Hydroxy-L-proline <-> NADH + H+ + 3-Hydroxy-L-1-pyrroline-5-carboxylate | cytosol | 1.5.1.2, 1.5.1.12 | - | -
rxn02358: trans-4-Hydroxy-L-proline:NADP+ 5-oxidoreductase | NADP + trans-4-Hydroxy-L-proline <-> NADPH + H+ + 3-Hydroxy-L-1-pyrroline-5-carboxylate | cytosol | 1.5.1.2, 1.5.1.12 | - | -